Cardiolipin Biosynthesis CL(22:5(7Z,10Z,13Z,16Z,19Z)/16:1(9Z)/22:6(4Z,7Z,10Z,13Z,16Z,19Z)/18:4(6Z,9Z,12Z,15Z)) (SMP0237102)

Organism: Homo sapiens
Category: Metabolite Pathway / Metabolic

Description
Cardiolipin (CL) is an important component of the inner mitochondrial membrane where it constitutes about 20% of the total lipid composition. It is essential for the optimal function of numerous enzymes that are involved in mitochondrial energy metabolism (Wikipedia). Cardiolipin biosynthesis occurs mainly in the mitochondria, but there also exists an alternative synthesis route for CDP-diacylglycerol that takes place in the endoplasmic reticulum. This second route may supplement this pathway. All membrane-localized enzymes are coloured dark green in the image. First, dihydroxyacetone phosphate (or glycerone phosphate) from glycolysis is used by the cytosolic enzyme glycerol-3-phosphate dehydrogenase [NAD(+)] to synthesize sn-glycerol 3-phosphate. Second, the mitochondrial outer membrane enzyme glycerol-3-phosphate acyltransferase esterifies an acyl-group to the sn-1 position of sn-glycerol 3-phosphate to form 1-acyl-sn-glycerol 3-phosphate (lysophosphatidic acid or LPA). Third, the enzyme 1-acyl-sn-glycerol-3-phosphate acyltransferase converts LPA into phosphatidic acid (PA or 1,2-diacyl-sn-glycerol 3-phosphate) by esterifying an acyl-group to the sn-2 position of the glycerol backbone. PA is then transferred to the inner mitochondrial membrane to continue cardiolipin synthesis. Fourth, magnesium-dependent phosphatidate cytidylyltransferase catalyzes the conversion of PA into CDP-diacylglycerol. Fifth, CDP-diacylglycerol--glycerol-3-phosphate 3-phosphatidyltransferase synthesizes phosphatidylglycerophosphate (PGP). Sixth, phosphatidylglycerophosphatase and protein-tyrosine phosphatase dephosphorylates PGP to form phosphatidylglycerol (PG). Last, cardiolipin synthase catalyzes the synthesis of cardiolipin by transferring a phosphatidyl group from a second CDP-diacylglycerol to PG. It requires a divalent metal cation cofactor.

Reactions among these elements
1. Dihydroxyacetone phosphate + NADH => Glycerol 3-phosphate + NAD; catalysed by Glycerol-3-phosphate dehydrogenase [NAD(+)], cytoplasmic (GPD1)
2. Clupanodonoyl-CoA + Glycerol 3-phosphate => Coenzyme A + LysoPA(22:5(7Z,10Z,13Z,16Z,19Z)/0:0); catalysed by Glycerol-3-phosphate acyltransferase (GPAM)
3. LysoPA(22:5(7Z,10Z,13Z,16Z,19Z)/0:0) + Palmitoleyl-CoA => PA(22:5(7Z,10Z,13Z,16Z,19Z)/16:1(9Z)) + Coenzyme A; catalysed by 1-Acyl-sn-glycerol-3-phosphate acyltransferase epsilon (AGPAT5)
4. Cytidine triphosphate + PA(22:5(7Z,10Z,13Z,16Z,19Z)/16:1(9Z)) => Pyrophosphate + CDP-DG(22:5(7Z,10Z,13Z,16Z,19Z)/16:1(9Z)); catalysed by Phosphatidate cytidylyltransferase 2 (CDS2)
5. CDP-DG(22:5(7Z,10Z,13Z,16Z,19Z)/16:1(9Z)) + Glycerol 3-phosphate => PGP(22:5(7Z,10Z,13Z,16Z,19Z)/16:1(9Z)) + Cytidine monophosphate; catalysed by CDP-diacylglycerol--glycerol-3-phosphate 3-phosphatidyltransferase, mitochondrial (PGS1)

Proteins
Glycerol-3-phosphate dehydrogenase [NAD(+)], cytoplasmic (GPD1, P21695); 1-Acyl-sn-glycerol-3-phosphate acyltransferase epsilon (AGPAT5, Q9NUQ2); Phosphatidate cytidylyltransferase 2 (CDS2, O95674); CDP-diacylglycerol--glycerol-3-phosphate 3-phosphatidyltransferase, mitochondrial (PGS1, Q32NB8); Phosphatidylglycerophosphatase and protein-tyrosine phosphatase 1 (PTPMT1, Q8WUK0); Cardiolipin synthase (CRLS1, Q9UJA2); Glycerol-3-phosphate acyltransferase

Genes in the diagram
GPAM

Metabolites
CDP-DG(22:5(7Z,10Z,13Z,16Z,19Z)/16:1(9Z)); Clupanodonoyl-CoA; Coenzyme A; Cytidine monophosphate; Cytidine triphosphate; Dihydroxyacetone phosphate; Glycerol 3-phosphate; Hydrogen Ion; LysoPA(22:5(7Z,10Z,13Z,16Z,19Z)/0:0); NAD; NADH; PA(22:5(7Z,10Z,13Z,16Z,19Z)/16:1(9Z)); Palmitoleyl-CoA; PG(16:0/16:0); PGP(22:5(7Z,10Z,13Z,16Z,19Z)/16:1(9Z)); Phosphate; Pyrophosphate; Water

References
PMID 16678169, PMID 21173190, PMID 22409430, PMID 18238778, PMID 16460752, PMID 24549054, PMID 7772607, PMID 14702039, PMID 17974005